One subsystem of Path2Models BMID000000141084, a genome-scale metabolic model of Stackebrandtia nassauensis (strain DSM 44728 / NRRL B-16338 / NBRC 102104 / LLR-40K-21): 12 reactions and 16 genes.
The model assigns no subsystems; reactions are grouped by the KEGG pathway of their KEGG reaction, so a group may be only a fragment of its pathway. Arrows are two-way because the pipeline did not curate directions.

reaction | equation | compartment | EC | gene rule | PMID
ATP:FMN adenylyltransferase | H(+) + ATP + flavin mononucleotide ⇌ diphosphate(3-) + FAD | intracellular | 2.7.7.2 | Snas_5114 or MetaCyc_GHHC_5149_MONOMER | -
GTP 7,8-8,9-dihydrolase (diphosphate-forming) | 3 H2O + GTP ⇌ 2 H(+) + diphosphate(3-) + formate + 2,5-diamino-4-hydroxy-6-(5-phosphonatoribosylamino)pyrimidine(3-) | intracellular | 3.5.4.25 | Snas_2598 or MetaCyc_GHHC_2620_MONOMER | -
2,5-Diamino-6-hydroxy-4-(5-phosphoribosylamino)-pyrimidine 2-aminohydrolase | H(+) + H2O + 2,5-diamino-4-hydroxy-6-(5-phosphonatoribosylamino)pyrimidine(3-) ⇌ NH4(+) + 5-amino-6-(5-phospho-D-ribosylamino)uracil | intracellular | 3.5.4.26 | - | -
5-amino-6-(5-phosphoribitylamino)uracil:NADP+ 1'-oxidoreductase | H(+) + 5-amino-6-(5-phospho-D-ribosylamino)uracil + NADPH ⇌ 5-amino-6-(5-phospho-D-ribitylamino)uracil + NADP(+) | intracellular | 1.1.1.193 | Snas_4551 | -
R07280 | 5-amino-6-(D-ribitylamino)uracil + phosphate ⇌ 5-amino-6-(5-phospho-D-ribitylamino)uracil + H2O | intracellular | 3.1.3.- | - | -
FMNH2:NADP+ oxidoreductase | 2 H(+) + flavin mononucleotide + NADPH ⇌ FMNH2 + NADP(+) | intracellular | 1.5.1.-, 1.5.1.29, 1.5.1.38, 1.5.1.39 | MetaCyc_GHHC_15_MONOMER or MetaCyc_GHHC_1956_MONOMER or MetaCyc_GHHC_3825_MONOMER | -
FMNH2:NAD+ oxidoreductase | 2 H(+) + NADH(2-) + flavin mononucleotide ⇌ FMNH2 + NAD(+) | intracellular | 1.5.1.-, 1.5.1.29, 1.5.1.39, 1.5.1.41, 1.5.1.42 | MetaCyc_GHHC_303_MONOMER or MetaCyc_GHHC_1281_MONOMER or MetaCyc_GHHC_4421_MONOMER or MetaCyc_GHHC_5007_MONOMER | -
D-ribulose 5-phosphate formate-lyase (L-3,4-dihydroxybutan-2-one 4-phosphate-forming) | H(+) + 1-deoxy-L-glycero-tetrulose 4-phosphate + formate ⇌ D-ribulose 5-phosphate(2-) | intracellular | 4.1.99.12 | Snas_2598 or MetaCyc_GHHC_2620_MONOMER | -
ATP:riboflavin 5'-phosphotransferase | H(+) + flavin mononucleotide + ADP ⇌ riboflavin + ATP | intracellular | 2.7.1.26 | Snas_5114 or MetaCyc_GHHC_5149_MONOMER | -
6,7-Dimethyl-8-(1-D-ribityl)lumazine:6,7-dimethyl-8-(1-D-ribityl)lumazine 2,3-butanediyltransferase | H(+) + riboflavin + 5-amino-6-(D-ribitylamino)uracil ⇌ H(+) + 2 6,7-dimethyl-8-(1-D-ribityl)lumazine | intracellular | 2.5.1.9 | Snas_2597 or MetaCyc_GHHC_2619_MONOMER or MetaCyc_GHHC_2621_MONOMER | -
5-amino-6-(D-ribitylamino)uracil butanedionetransferase | H(+) + 6,7-dimethyl-8-(1-D-ribityl)lumazine + 2 H2O + phosphate ⇌ H(+) + 1-deoxy-L-glycero-tetrulose 4-phosphate + 5-amino-6-(D-ribitylamino)uracil | intracellular | 2.5.1.78, 2.5.1.9 | Snas_2599 or MetaCyc_GHHC_2621_MONOMER | -
CTP:riboflavin 5'-phosphotransferase | H(+) + CDP + flavin mononucleotide ⇌ riboflavin + CTP(3-) | intracellular | 2.7.1.161 | Snas_5114 | -

Genes: Snas_2598, MetaCyc_GHHC_2620_MONOMER, Snas_5114, MetaCyc_GHHC_5149_MONOMER, Snas_4551, Snas_2599, MetaCyc_GHHC_2621_MONOMER, Snas_2597, MetaCyc_GHHC_2619_MONOMER, MetaCyc_GHHC_15_MONOMER, MetaCyc_GHHC_1956_MONOMER, MetaCyc_GHHC_3825_MONOMER, MetaCyc_GHHC_303_MONOMER, MetaCyc_GHHC_1281_MONOMER, MetaCyc_GHHC_4421_MONOMER, MetaCyc_GHHC_5007_MONOMER

Subsystem: Riboflavin metabolism